AGORA2 Lactococcus garvieae ATCC 49156: Ubiquinone and other terpenoid-quinone biosynthesis
Organism: Lactococcus garvieae ATCC 49156
13 reactions and 14 genes.
Reactions are grouped by the subsystem they have in other AGORA2 strains.

reaction | equation | compartment | EC | gene rule | PMID
AMMQLT8: S-adenosylmethione:2-demthylmenaquinole methyltransferase (menaquinone 8) | 2-Demethylmenaquinol 8 + S-Adenosyl-L-methionine => S-Adenosyl-L-homocysteine + H+ + Menaquinol 8 | cytoplasm | 2.1.1.163 | 420889.6.peg.1463 | -
AMMQT8r: S-adenosylmethione:2-demthylmenaquinone methyltransferase (menaquinone 8) | 2-Demethylmenaquinone 8 + S-Adenosyl-L-methionine <=> S-Adenosyl-L-homocysteine + H+ + Menaquinone 8 | cytoplasm | - | 420889.6.1463.peg | -
PHYQS: 2-heptaprenyl-1,4-naphthoquinone methyltransferase (EC 2.1.1.163) | S-Adenosyl-L-methionine + Demethylphylloquinone <=> S-Adenosyl-L-homocysteine + H+ + phylloquinone | cytoplasm | 2.1.1.- | g.26658.CDS.1569 or g.26658.CDS.774 | -
ICHORS: isochorismate synthase | chorismate <=> Isochorismate | cytoplasm | 5.4.99.6 | 420889.6.616.peg | -
SEPHCHS: 2-succinyl-5-enolpyruvyl-6-hydroxy-3-cyclohexene-1-carboxylic-acid synthase | 2-Oxoglutarate + H+ + Isochorismate => 2-Succinyl-5-enolpyruvyl-6-hydroxy-3-cyclohexene-1-carboxylate + CO2 | cytoplasm | 2.2.1.9 | 420889.6.615.peg | -
SHCHCS3: 2-succinyl-6-hydroxy-2,4-cyclohexadiene-1-carboxylate synthase | 2-Succinyl-5-enolpyruvyl-6-hydroxy-3-cyclohexene-1-carboxylate => 2-Succinyl-6-hydroxy-2,4-cyclohexadiene-1-carboxylate + Pyruvate | cytoplasm | 4.2.99.20 | 420889.6.614.peg | -
SUCBZS: O-succinylbenzoate-CoA synthase | 2-Succinyl-6-hydroxy-2,4-cyclohexadiene-1-carboxylate => H2O + o-Succinylbenzoate | cytoplasm | 4.2.1.- | 420889.6.610.peg or 420889.6.611.peg | -
SUCBZL: o-succinylbenzoate-CoA ligase | ATP + CoA + o-Succinylbenzoate => AMP + Diphosphate + O-Succinylbenzoyl-CoA | cytoplasm | 6.2.1.26 | 420889.6.612.peg | -
DHNAS: 1,4-dihydroxy-2-naphthoyl-CoA synthase | H+ + O-Succinylbenzoyl-CoA => 1,4-Dihydroxy-2-naphthoyl-CoA + H2O | cytoplasm | - | 420889.6.peg.613 | -
NCOAH: 1,4-dihydroxy-2-naphthoyl-CoA hydrolase | 1,4-Dihydroxy-2-naphthoyl-CoA + H2O => CoA + 1,4-Dihydroxy-2-naphthoate + H+ | cytoplasm | - | 420889.6.609.peg | -
DHNAOT: 1,4-dihydroxy-2-naphthoate octaprenyltransferase | 1,4-Dihydroxy-2-naphthoate + all-trans-Octaprenyl diphosphate => 2-Demethylmenaquinone 8 + CO2 + H+ + Diphosphate | cytoplasm | - | 420889.6.97.peg | -
NPHS: naphthoate synthase | O-Succinylbenzoyl-CoA => CoA + 1,4-Dihydroxy-2-naphthoate | cytoplasm | 4.1.3.36 | 420889.6.613.peg | -
OMBZLM: 2-Octaprenyl-6-methoxy-benzoquinol methylase | 2-Octaprenyl-6-methoxy-1,4-benzoquinol + S-Adenosyl-L-methionine => 2-Octaprenyl-3-methyl-6-methoxy- 1,4-benzoquinol + S-Adenosyl-L-homocysteine + H+ | cytoplasm | 2.1.1.201 | 420889.6.peg.1463 | -

Genes: 420889.6.peg.1463, 420889.6.1463.peg, 420889.6.97.peg, 420889.6.peg.613, 420889.6.616.peg, 420889.6.609.peg, 420889.6.613.peg, g.26658.CDS.1569, g.26658.CDS.774, 420889.6.615.peg, 420889.6.614.peg, 420889.6.612.peg, 420889.6.610.peg, 420889.6.611.peg